Organism: Rattus norvegicus
Category: Metabolite Pathway / Metabolic
Propagated by homology from SMP0020411

Reactions among these elements:
1. Dihydroxyacetone phosphate + NADH => Glycerol 3-phosphate + NAD; catalyst: Glycerol-3-phosphate dehydrogenase [NAD(+)], cytoplasmic
2. Tetracosanoyl-CoA   + Glycerol 3-phosphate => Coenzyme A + LysoPA(24:0/0:0); catalyst: Glycerol-3-phosphate acyltransferase (Gpat2)
3. LysoPA(24:0/0:0) + γ-Linolenoyl-CoA => Coenzyme A + PA(24:0/18:3(6Z,9Z,12Z)); catalyst: 1-Acyl-sn-glycerol-3-phosphate acyltransferase
4. PA(24:0/18:3(6Z,9Z,12Z)) + Water => DG(24:0/18:3(6Z,9Z,12Z)/0:0) + Phosphate; catalyst: Phosphatidate phosphatase
5. DG(24:0/18:3(6Z,9Z,12Z)/0:0) + cis-Vaccenoyl-CoA => TG(24:0/18:3(6Z,9Z,12Z)/18:1(11Z)) + Coenzyme A; catalyst: Diacylglycerol O-acyltransferase

Proteins:
Glycerol-3-phosphate dehydrogenase [NAD(+)], cytoplasmic (Gpd1, Q5I0F4)

Metabolites:
cis-Vaccenoyl-CoA; Coenzyme A; DG(24:0/18:3(6Z,9Z,12Z)/0:0); Dihydroxyacetone phosphate; Glycerol 3-phosphate; Hydrogen Ion; LysoPA(24:0/0:0); NAD; NADH; PA(24:0/18:3(6Z,9Z,12Z)); Phosphate; Tetracosanoyl-CoA  ; TG(24:0/18:3(6Z,9Z,12Z)/18:1(11Z)); Water; γ-Linolenoyl-CoA

Summary:
A triglyceride (TG, triacylglycerol, TAG, or triacylglyceride) is an ester derived from glycerol and three fatty acids. Triglycerides are the main constituents of body fat in humans and other animals, as well as vegetable fat. They are also present in the blood to enable the bidirectional transference of adipose fat and blood glucose from the liver, and are a major component of human skin oils. (Wikipedia) De novo biosynthesis of triglycerides is also known as the phosphatidic acid pathway, and it is mainly associated with the liver and adipose tissue. All membrane-localized enzymes are coloured dark green in the image. First, dihydroxyacetone phosphate (or glycerone phosphate) from glycolysis is used by the cytosolic enzyme glycerol-3-phosphate dehydrogenase [NAD(+)] to synthesize sn-glycerol 3-phosphate. Second, the mitochondrial outer membrane enzyme glycerol-3-phosphate acyltransferase esterifies an acyl-group to the sn-1 position of sn-glycerol 3-phosphate to form 1-acyl-sn-glycerol 3-phosphate (lysophosphatidic acid or LPA). The next three steps are localized to the endoplasmic reticulum membrane. The enzyme 1-acyl-sn-glycerol-3-phosphate acyltransferase converts LPA into phosphatidic acid (1,2-diacyl-sn-glycerol 3-phosphate) by esterifying an acyl-group to the sn-2 position of the glycerol backbone. Next, magnesium-dependent phosphatidate phosphatase catalyzes the conversion of phosphatidic acid into diacylglycerol. Last, the enzyme diacylglycerol O-acyltransferase synthesizes triacylglycerol from diacylglycerol and a fatty acyl-CoA.

References:
PMID 15057822, PMID 22673903

Pathway: De Novo Triacylglycerol Biosynthesis TG(24:0/18:3(6Z,9Z,12Z)/18:1(11Z)) (SMP0170227)